Edwardsiella_ictaluri_Metacyc (JunGeng/Microbiota-D3): TCA cycle IV (2-oxoglutarate decarboxylase)
Organism: Edwardsiella ictaluri
8 reactions and 8 genes.

1. NADP+-dependent succinate-semialdehyde dehydrogenase;succinate semialdehyde dehydrogenase;succinate-semialdehyde dehydrogenase (NADP+) (SUCCSEMIALDDEHYDROG-RXN), EC 1.2.1.79
   NADP+ + succinate semialdehyde + H2O -> NADPH + 2 H+ + succinate  (system)
   Genes: gabD [WP_015870082.1]

2. isocitrate lyase (ISOCIT-CLEAV-RXN), EC 4.1.3.1
   D-threo-isocitrate <-> glyoxylate + succinate  (system)
   Genes: aceA [WP_015870507.1]

3. malate synthase;malate synthase G;Malate synthase G GlcB;malate synthase A (MALSYN-RXN), EC 2.3.3.9
   acetyl-CoA + glyoxylate + H2O -> CoA + (S)-malate + H+  (system)
   Genes: aceB [WP_015870508.1]

4. fumarase;fumarate hydratase;fumarase C;fumarase A;fumarase B (FUMHYDR-RXN), EC 4.2.1.2
   (S)-malate <-> fumarate + H2O  (system)
   Genes: fumC [WP_015871385.1] or fumA [WP_015871672.1]

5. malate dehydrogenase;malate dehydrogenase (NAD-linked);malate dehydrogenase (NAD) (MALATE-DEH-RXN), EC 1.1.1.37
   (S)-malate + NAD+ <-> NADH + oxaloacetate + H+  (system)
   Genes: mdh [WP_015869887.1]

6. citrate synthase (CITSYN-RXN), EC 2.3.3.16, 2.3.3.1
   acetyl-CoA + oxaloacetate + H2O -> citrate + CoA + H+  (system)
   Genes: DB741_RS13185 [WP_015872131.1]

7. citrate hydro-lyase;citrate dehydratase;citrate hydro-lyase (cis-aconitate-forming);aconitase;aconitate hydratase;Cytoplasmic aconitate hydratase (ACONITATEDEHYDR-RXN)
   citrate <-> cis-aconitate + H2O  (system)
   Genes: acnB [WP_015870177.1]

8. D-threo-isocitrate hydro-lyase (cis-aconitate-forming);aconitate hydratase;aconitase (ACONITATEHYDR-RXN)
   cis-aconitate + H2O <-> D-threo-isocitrate  (system)
   Genes: acnB [WP_015870177.1]

Genes: aceA, fumC, fumA, DB741_RS13185, acnB, gabD, aceB, mdh